Arginine and proline metabolism - Acidovorax sp. JMULE5
KEGG pathway aciv00330
Organism: Acidovorax sp. JMULE5 (Prokaryotes > Bacteria > Betaproteobacteria > Acidovorax)
Genes are placed on KEGG's reference pathway by orthology. The organism may not use every step.
Only part of this genome's gene assignments is listed here.
Class: Metabolism > Amino acid metabolism

[Proline degradation, proline => glutamate (module M00970, complete in this genome)]
(1) L-Proline => (S)-1-Pyrroline-5-carboxylate. L-Proline + Quinone <=> (S)-1-Pyrroline-5-carboxylate + Hydroquinone (R01253, EC 1.5.5.2). Catalysed by RHH-type transcriptional regulator, proline utilization regulon repressor / proline dehydrogenase / delta 1-pyrroline-5-carboxylate dehydrogenase: putA (EXV95_07180).
(2) (S)-1-Pyrroline-5-carboxylate <=> L-Glutamate 5-semialdehyde. L-Glutamate 5-semialdehyde <=> (S)-1-Pyrroline-5-carboxylate + H2O (R03314). Non-enzymatic.
(3) L-Glutamate 5-semialdehyde => L-Glutamate. L-Glutamate 5-semialdehyde + NADP+ + H2O <=> L-Glutamate + NADPH + H+ (R13148, EC 1.2.1.88). Catalysed by RHH-type transcriptional regulator, proline utilization regulon repressor / proline dehydrogenase / delta 1-pyrroline-5-carboxylate dehydrogenase: putA.

[Further reactions]
* L-Glutamate => L-Glutamyl 5-phosphate. ATP + L-Glutamate <=> ADP + L-Glutamyl 5-phosphate (R00239, EC 2.7.2.11). Catalysed by glutamate 5-kinase: EXV95_22160.
* L-Arginine => L-Ornithine. L-Arginine + H2O <=> L-Ornithine + Urea (R00551, EC 3.5.3.1). Catalysed by arginase: rocF (EXV95_14665).
* Creatinine => N-Methylhydantoin. Creatinine + H2O <=> N-Methylhydantoin + Ammonia (R02922, EC 3.5.4.21). Catalysed by cytosine/creatinine deaminase: EXV95_05725.
* L-Glutamate 5-semialdehyde => L-Glutamate. L-Glutamate 5-semialdehyde + NAD+ + H2O <=> L-Glutamate + NADH + H+ (R00245, EC 1.2.1.88). Catalysed by RHH-type transcriptional regulator, proline utilization regulon repressor / proline dehydrogenase / delta 1-pyrroline-5-carboxylate dehydrogenase: putA.
* (S)-1-Pyrroline-5-carboxylate => L-Glutamate. (S)-1-Pyrroline-5-carboxylate + NAD+ + 2 H2O <=> L-Glutamate + NADH + H+ (R00707, EC 1.2.1.88). Catalysed by RHH-type transcriptional regulator, proline utilization regulon repressor / proline dehydrogenase / delta 1-pyrroline-5-carboxylate dehydrogenase: putA.
* L-4-Hydroxyglutamate semialdehyde => L-erythro-4-Hydroxyglutamate. L-erythro-4-Hydroxyglutamate + NADH + H+ <=> L-4-Hydroxyglutamate semialdehyde + NAD+ + H2O (R05051, EC 1.2.1.88). Catalysed by RHH-type transcriptional regulator, proline utilization regulon repressor / proline dehydrogenase / delta 1-pyrroline-5-carboxylate dehydrogenase: putA.
* L-1-Pyrroline-3-hydroxy-5-carboxylate => L-erythro-4-Hydroxyglutamate. L-1-Pyrroline-3-hydroxy-5-carboxylate + NAD+ + 2 H2O <=> L-erythro-4-Hydroxyglutamate + NADH + H+ (R04444, EC 1.2.1.88). Catalysed by RHH-type transcriptional regulator, proline utilization regulon repressor / proline dehydrogenase / delta 1-pyrroline-5-carboxylate dehydrogenase: putA.
* L-1-Pyrroline-3-hydroxy-5-carboxylate => L-erythro-4-Hydroxyglutamate. L-1-Pyrroline-3-hydroxy-5-carboxylate + NADP+ + 2 H2O <=> L-erythro-4-Hydroxyglutamate + NADPH + H+ (R04445, EC 1.2.1.88). Catalysed by RHH-type transcriptional regulator, proline utilization regulon repressor / proline dehydrogenase / delta 1-pyrroline-5-carboxylate dehydrogenase: putA.

[Modules complete in this genome]
* Proline biosynthesis, glutamate => proline (M00015)
* Proline degradation, proline => glutamate (M00970)
